Fatty acid metabolism - Yersinia kristensenii
KEGG pathway yki01212
Organism: Yersinia kristensenii (Prokaryotes > Bacteria > Enterobacteria > Yersinia)
Derived from the reference map by orthology, which does not show that the pathway is active here.
Class: Pathway map

## Fatty acid biosynthesis, elongation (module M00083, complete in this genome)
1. Acetyl-[acyl-carrier protein] + Malonyl-[acyl-carrier protein] => Acetoacetyl-[acp]. Acetyl-[acyl-carrier protein] + Malonyl-[acyl-carrier protein] <=> Acetoacetyl-[acp] + CO2 + Acyl-carrier protein (R04355, EC 2.3.1.179, 2.3.1.41). Catalysed by 3-oxoacyl-[acyl-carrier-protein] synthase I: fabB (HRD70_11370); 3-oxoacyl-[acyl-carrier-protein] synthase II: HRD70_08870, fabF (HRD70_12750), fabF (HRD70_13350).
2. Acetoacetyl-[acp] => (3R)-3-Hydroxybutanoyl-[acyl-carrier protein]. (3R)-3-Hydroxybutanoyl-[acyl-carrier protein] + NADP+ <=> Acetoacetyl-[acp] + NADPH + H+ (R04533, EC 1.1.1.100). Catalysed by 3-oxoacyl-[acyl-carrier protein] reductase: HRD70_08885, fabG (HRD70_13340), HRD70_15310.
3. (3R)-3-Hydroxybutanoyl-[acyl-carrier protein] => But-2-enoyl-[acyl-carrier protein]. (3R)-3-Hydroxybutanoyl-[acyl-carrier protein] <=> But-2-enoyl-[acyl-carrier protein] + H2O (R04428, EC 4.2.1.59). Catalysed by 3-hydroxyacyl-[acyl-carrier protein] dehydratase / trans-2-decenoyl-[acyl-carrier protein] isomerase: fabA (HRD70_12760); 3-hydroxyacyl-[acyl-carrier-protein] dehydratase: fabZ (HRD70_22085).
4. But-2-enoyl-[acyl-carrier protein] => Butyryl-[acp]. Butyryl-[acp] + NAD+ <=> But-2-enoyl-[acyl-carrier protein] + NADH + H+ (R04429, EC 1.3.1.9). Catalysed by enoyl-[acyl-carrier protein] reductase / trans-2-enoyl-CoA reductase (NAD+): HRD70_04310.
5. Butyryl-[acp] + Malonyl-[acyl-carrier protein] => 3-Oxohexanoyl-[acp]. Butyryl-[acp] + Malonyl-[acyl-carrier protein] <=> 3-Oxohexanoyl-[acp] + CO2 + Acyl-carrier protein (R04952, EC 2.3.1.179, 2.3.1.41). Catalysed by 3-oxoacyl-[acyl-carrier-protein] synthase I: fabB; 3-oxoacyl-[acyl-carrier-protein] synthase II: HRD70_08870, fabF.
6. 3-Oxohexanoyl-[acp] => (3R)-3-Hydroxyhexanoyl-[acyl-carrier protein]. (3R)-3-Hydroxyhexanoyl-[acyl-carrier protein] + NADP+ <=> 3-Oxohexanoyl-[acp] + NADPH + H+ (R04953, EC 1.1.1.100). Catalysed by 3-oxoacyl-[acyl-carrier protein] reductase: HRD70_08885, fabG, HRD70_15310.
7. (3R)-3-Hydroxyhexanoyl-[acyl-carrier protein] => trans-Hex-2-enoyl-[acp]. (3R)-3-Hydroxyhexanoyl-[acyl-carrier protein] <=> trans-Hex-2-enoyl-[acp] + H2O (R04954, EC 4.2.1.59). Catalysed by 3-hydroxyacyl-[acyl-carrier protein] dehydratase / trans-2-decenoyl-[acyl-carrier protein] isomerase: fabA; 3-hydroxyacyl-[acyl-carrier-protein] dehydratase: fabZ.
8. trans-Hex-2-enoyl-[acp] => Hexanoyl-[acp]. Hexanoyl-[acp] + NAD+ <=> trans-Hex-2-enoyl-[acp] + NADH + H+ (R04955, EC 1.3.1.9). Catalysed by enoyl-[acyl-carrier protein] reductase / trans-2-enoyl-CoA reductase (NAD+): HRD70_04310.
9. Hexanoyl-[acp] + Malonyl-[acyl-carrier protein] => 3-Oxooctanoyl-[acp]. Hexanoyl-[acp] + Malonyl-[acyl-carrier protein] <=> 3-Oxooctanoyl-[acp] + CO2 + Acyl-carrier protein (R04957, EC 2.3.1.179, 2.3.1.41). Catalysed by 3-oxoacyl-[acyl-carrier-protein] synthase I: fabB; 3-oxoacyl-[acyl-carrier-protein] synthase II: HRD70_08870, fabF.
10. 3-Oxooctanoyl-[acp] => (3R)-3-Hydroxyoctanoyl-[acyl-carrier protein]. (3R)-3-Hydroxyoctanoyl-[acyl-carrier protein] + NADP+ <=> 3-Oxooctanoyl-[acp] + NADPH + H+ (R04536, EC 1.1.1.100). Catalysed by 3-oxoacyl-[acyl-carrier protein] reductase: HRD70_08885, fabG, HRD70_15310.
11. (3R)-3-Hydroxyoctanoyl-[acyl-carrier protein] => trans-Oct-2-enoyl-[acp]. (3R)-3-Hydroxyoctanoyl-[acyl-carrier protein] <=> trans-Oct-2-enoyl-[acp] + H2O (R04537, EC 4.2.1.59). Catalysed by 3-hydroxyacyl-[acyl-carrier protein] dehydratase / trans-2-decenoyl-[acyl-carrier protein] isomerase: fabA; 3-hydroxyacyl-[acyl-carrier-protein] dehydratase: fabZ.
12. trans-Oct-2-enoyl-[acp] => Octanoyl-[acp]. Octanoyl-[acp] + NAD+ <=> trans-Oct-2-enoyl-[acp] + NADH + H+ (R04958, EC 1.3.1.9). Catalysed by enoyl-[acyl-carrier protein] reductase / trans-2-enoyl-CoA reductase (NAD+): HRD70_04310.
13. Octanoyl-[acp] + Malonyl-[acyl-carrier protein] => 3-Oxodecanoyl-[acp]. Octanoyl-[acp] + Malonyl-[acyl-carrier protein] <=> 3-Oxodecanoyl-[acp] + CO2 + Acyl-carrier protein (R04960, EC 2.3.1.179, 2.3.1.41). Catalysed by 3-oxoacyl-[acyl-carrier-protein] synthase I: fabB; 3-oxoacyl-[acyl-carrier-protein] synthase II: HRD70_08870, fabF.
14. 3-Oxodecanoyl-[acp] => (3R)-3-Hydroxydecanoyl-[acyl-carrier protein]. (3R)-3-Hydroxydecanoyl-[acyl-carrier protein] + NADP+ <=> 3-Oxodecanoyl-[acp] + NADPH (R04534, EC 1.1.1.100). Catalysed by 3-oxoacyl-[acyl-carrier protein] reductase: HRD70_08885, fabG, HRD70_15310.
15. (3R)-3-Hydroxydecanoyl-[acyl-carrier protein] => trans-Dec-2-enoyl-[acp]. (3R)-3-Hydroxydecanoyl-[acyl-carrier protein] <=> trans-Dec-2-enoyl-[acp] + H2O (R04535, EC 4.2.1.59). Catalysed by 3-hydroxyacyl-[acyl-carrier protein] dehydratase / trans-2-decenoyl-[acyl-carrier protein] isomerase: fabA; 3-hydroxyacyl-[acyl-carrier-protein] dehydratase: fabZ.
16. trans-Dec-2-enoyl-[acp] => Decanoyl-[acp]. Decanoyl-[acp] + NAD+ <=> trans-Dec-2-enoyl-[acp] + NADH + H+ (R04961, EC 1.3.1.9). Catalysed by enoyl-[acyl-carrier protein] reductase / trans-2-enoyl-CoA reductase (NAD+): HRD70_04310.
17. Decanoyl-[acp] + Malonyl-[acyl-carrier protein] => 3-Oxododecanoyl-[acp]. Decanoyl-[acp] + Malonyl-[acyl-carrier protein] <=> 3-Oxododecanoyl-[acp] + CO2 + Acyl-carrier protein (R04963, EC 2.3.1.179, 2.3.1.41). Catalysed by 3-oxoacyl-[acyl-carrier-protein] synthase I: fabB; 3-oxoacyl-[acyl-carrier-protein] synthase II: HRD70_08870, fabF.
18. 3-Oxododecanoyl-[acp] => (3R)-3-Hydroxydodecanoyl-[acyl-carrier protein]. (3R)-3-Hydroxydodecanoyl-[acyl-carrier protein] + NADP+ <=> 3-Oxododecanoyl-[acp] + NADPH + H+ (R04964, EC 1.1.1.100). Catalysed by 3-oxoacyl-[acyl-carrier protein] reductase: HRD70_08885, fabG, HRD70_15310.
19. (3R)-3-Hydroxydodecanoyl-[acyl-carrier protein] => trans-Dodec-2-enoyl-[acp]. (3R)-3-Hydroxydodecanoyl-[acyl-carrier protein] <=> trans-Dodec-2-enoyl-[acp] + H2O (R04965, EC 4.2.1.59). Catalysed by 3-hydroxyacyl-[acyl-carrier protein] dehydratase / trans-2-decenoyl-[acyl-carrier protein] isomerase: fabA; 3-hydroxyacyl-[acyl-carrier-protein] dehydratase: fabZ.
20. trans-Dodec-2-enoyl-[acp] => Dodecanoyl-[acyl-carrier protein]. Dodecanoyl-[acyl-carrier protein] + NAD+ <=> trans-Dodec-2-enoyl-[acp] + NADH + H+ (R04724, EC 1.3.1.9). Catalysed by enoyl-[acyl-carrier protein] reductase / trans-2-enoyl-CoA reductase (NAD+): HRD70_04310.
21. Dodecanoyl-[acyl-carrier protein] + Malonyl-[acyl-carrier protein] => 3-Oxotetradecanoyl-[acp]. Dodecanoyl-[acyl-carrier protein] + Malonyl-[acyl-carrier protein] <=> 3-Oxotetradecanoyl-[acp] + CO2 + Acyl-carrier protein (R04726, EC 2.3.1.179, 2.3.1.41). Catalysed by 3-oxoacyl-[acyl-carrier-protein] synthase I: fabB; 3-oxoacyl-[acyl-carrier-protein] synthase II: HRD70_08870, fabF.
22. 3-Oxotetradecanoyl-[acp] => (3R)-3-Hydroxytetradecanoyl-[acyl-carrier protein]. (3R)-3-Hydroxytetradecanoyl-[acyl-carrier protein] + NADP+ <=> 3-Oxotetradecanoyl-[acp] + NADPH + H+ (R04566, EC 1.1.1.100). Catalysed by 3-oxoacyl-[acyl-carrier protein] reductase: HRD70_08885, fabG, HRD70_15310.
23. (3R)-3-Hydroxytetradecanoyl-[acyl-carrier protein] => trans-Tetradec-2-enoyl-[acp]. (3R)-3-Hydroxytetradecanoyl-[acyl-carrier protein] <=> trans-Tetradec-2-enoyl-[acp] + H2O (R04568, EC 4.2.1.59). Catalysed by 3-hydroxyacyl-[acyl-carrier protein] dehydratase / trans-2-decenoyl-[acyl-carrier protein] isomerase: fabA; 3-hydroxyacyl-[acyl-carrier-protein] dehydratase: fabZ.
24. trans-Tetradec-2-enoyl-[acp] => Tetradecanoyl-[acp]. Tetradecanoyl-[acp] + NAD+ <=> trans-Tetradec-2-enoyl-[acp] + NADH + H+ (R04966, EC 1.3.1.9). Catalysed by enoyl-[acyl-carrier protein] reductase / trans-2-enoyl-CoA reductase (NAD+): HRD70_04310.
25. Tetradecanoyl-[acp] + Malonyl-[acyl-carrier protein] => 3-Oxohexadecanoyl-[acp]. Tetradecanoyl-[acp] + Malonyl-[acyl-carrier protein] <=> 3-Oxohexadecanoyl-[acp] + CO2 + Acyl-carrier protein (R04968, EC 2.3.1.179, 2.3.1.41). Catalysed by 3-oxoacyl-[acyl-carrier-protein] synthase I: fabB; 3-oxoacyl-[acyl-carrier-protein] synthase II: HRD70_08870, fabF.
26. 3-Oxohexadecanoyl-[acp] => (3R)-3-Hydroxypalmitoyl-[acyl-carrier protein]. (3R)-3-Hydroxypalmitoyl-[acyl-carrier protein] + NADP+ <=> 3-Oxohexadecanoyl-[acp] + NADPH + H+ (R04543, EC 1.1.1.100). Catalysed by 3-oxoacyl-[acyl-carrier protein] reductase: HRD70_08885, fabG, HRD70_15310.
27. (3R)-3-Hydroxypalmitoyl-[acyl-carrier protein] => trans-Hexadec-2-enoyl-[acp]. (3R)-3-Hydroxypalmitoyl-[acyl-carrier protein] <=> trans-Hexadec-2-enoyl-[acp] + H2O (R04544, EC 4.2.1.59). Catalysed by 3-hydroxyacyl-[acyl-carrier protein] dehydratase / trans-2-decenoyl-[acyl-carrier protein] isomerase: fabA; 3-hydroxyacyl-[acyl-carrier-protein] dehydratase: fabZ.
28. trans-Hexadec-2-enoyl-[acp] => Hexadecanoyl-[acp]. Hexadecanoyl-[acp] + NAD+ <=> trans-Hexadec-2-enoyl-[acp] + NADH + H+ (R04969, EC 1.3.1.9). Catalysed by enoyl-[acyl-carrier protein] reductase / trans-2-enoyl-CoA reductase (NAD+): HRD70_04310.

## beta-Oxidation (module M00087, complete in this genome)
1. Palmitoyl-CoA => trans-Hexadec-2-enoyl-CoA. Palmitoyl-CoA + FAD <=> trans-Hexadec-2-enoyl-CoA + FADH2 (R01279, EC 1.3.99.-). Catalysed by acyl-CoA dehydrogenase: HRD70_21745.
2. trans-Hexadec-2-enoyl-CoA <=> (S)-3-Hydroxyhexadecanoyl-CoA. (S)-3-Hydroxyhexadecanoyl-CoA <=> trans-Hexadec-2-enoyl-CoA + H2O (R04738, EC 4.2.1.17). Catalysed by 3-hydroxyacyl-CoA dehydrogenase / enoyl-CoA hydratase / 3-hydroxybutyryl-CoA epimerase: fadJ (HRD70_11320); 3-hydroxyacyl-CoA dehydrogenase / enoyl-CoA hydratase / 3-hydroxybutyryl-CoA epimerase / enoyl-CoA isomerase: fadB (HRD70_05905).
3. (S)-3-Hydroxyhexadecanoyl-CoA <=> 3-Oxopalmitoyl-CoA. (S)-3-Hydroxyhexadecanoyl-CoA + NAD+ <=> 3-Oxopalmitoyl-CoA + NADH + H+ (R04737, EC 1.1.1.35). Catalysed by 3-hydroxyacyl-CoA dehydrogenase / enoyl-CoA hydratase / 3-hydroxybutyryl-CoA epimerase: fadJ; 3-hydroxyacyl-CoA dehydrogenase / enoyl-CoA hydratase / 3-hydroxybutyryl-CoA epimerase / enoyl-CoA isomerase: fadB.
4. 3-Oxopalmitoyl-CoA <=> Tetradecanoyl-CoA + Acetyl-CoA. Tetradecanoyl-CoA + Acetyl-CoA <=> CoA + 3-Oxopalmitoyl-CoA (R03991, EC 2.3.1.16). Catalysed by acetyl-CoA acyltransferase: fadA (HRD70_05900), fadI (HRD70_11315).
5. Tetradecanoyl-CoA => trans-Tetradec-2-enoyl-CoA. Tetradecanoyl-CoA + FAD <=> trans-Tetradec-2-enoyl-CoA + FADH2 (R03990, EC 1.3.99.-). Catalysed by acyl-CoA dehydrogenase: HRD70_21745.
6. trans-Tetradec-2-enoyl-CoA <=> (S)-3-Hydroxytetradecanoyl-CoA. (S)-3-Hydroxytetradecanoyl-CoA <=> trans-Tetradec-2-enoyl-CoA + H2O (R04740, EC 4.2.1.17). Catalysed by 3-hydroxyacyl-CoA dehydrogenase / enoyl-CoA hydratase / 3-hydroxybutyryl-CoA epimerase: fadJ; 3-hydroxyacyl-CoA dehydrogenase / enoyl-CoA hydratase / 3-hydroxybutyryl-CoA epimerase / enoyl-CoA isomerase: fadB.
7. (S)-3-Hydroxytetradecanoyl-CoA <=> 3-Oxotetradecanoyl-CoA. (S)-3-Hydroxytetradecanoyl-CoA + NAD+ <=> 3-Oxotetradecanoyl-CoA + NADH (R04739, EC 1.1.1.35). Catalysed by 3-hydroxyacyl-CoA dehydrogenase / enoyl-CoA hydratase / 3-hydroxybutyryl-CoA epimerase: fadJ; 3-hydroxyacyl-CoA dehydrogenase / enoyl-CoA hydratase / 3-hydroxybutyryl-CoA epimerase / enoyl-CoA isomerase: fadB.
8. 3-Oxotetradecanoyl-CoA <=> Lauroyl-CoA + Acetyl-CoA. Lauroyl-CoA + Acetyl-CoA <=> CoA + 3-Oxotetradecanoyl-CoA (R03858, EC 2.3.1.16). Catalysed by acetyl-CoA acyltransferase: fadA, fadI.
9. Lauroyl-CoA => 2-trans-Dodecenoyl-CoA. Lauroyl-CoA + FAD <=> 2-trans-Dodecenoyl-CoA + FADH2 (R03857, EC 1.3.99.-). Catalysed by acyl-CoA dehydrogenase: HRD70_21745.
10. 2-trans-Dodecenoyl-CoA <=> (S)-3-Hydroxydodecanoyl-CoA. (S)-3-Hydroxydodecanoyl-CoA <=> 2-trans-Dodecenoyl-CoA + H2O (R04170, EC 4.2.1.17). Catalysed by 3-hydroxyacyl-CoA dehydrogenase / enoyl-CoA hydratase / 3-hydroxybutyryl-CoA epimerase: fadJ; 3-hydroxyacyl-CoA dehydrogenase / enoyl-CoA hydratase / 3-hydroxybutyryl-CoA epimerase / enoyl-CoA isomerase: fadB.
11. (S)-3-Hydroxydodecanoyl-CoA <=> 3-Oxododecanoyl-CoA. (S)-3-Hydroxydodecanoyl-CoA + NAD+ <=> 3-Oxododecanoyl-CoA + NADH + H+ (R04741, EC 1.1.1.35). Catalysed by 3-hydroxyacyl-CoA dehydrogenase / enoyl-CoA hydratase / 3-hydroxybutyryl-CoA epimerase: fadJ; 3-hydroxyacyl-CoA dehydrogenase / enoyl-CoA hydratase / 3-hydroxybutyryl-CoA epimerase / enoyl-CoA isomerase: fadB.
12. 3-Oxododecanoyl-CoA <=> Decanoyl-CoA + Acetyl-CoA. Decanoyl-CoA + Acetyl-CoA <=> CoA + 3-Oxododecanoyl-CoA (R04742, EC 2.3.1.16). Catalysed by acetyl-CoA acyltransferase: fadA, fadI.
13. Decanoyl-CoA => trans-Dec-2-enoyl-CoA. Decanoyl-CoA + FAD <=> trans-Dec-2-enoyl-CoA + FADH2 (R04754, EC 1.3.99.-). Catalysed by acyl-CoA dehydrogenase: HRD70_21745.
14. trans-Dec-2-enoyl-CoA <=> (S)-Hydroxydecanoyl-CoA. (S)-Hydroxydecanoyl-CoA <=> trans-Dec-2-enoyl-CoA + H2O (R04744, EC 4.2.1.17). Catalysed by 3-hydroxyacyl-CoA dehydrogenase / enoyl-CoA hydratase / 3-hydroxybutyryl-CoA epimerase: fadJ; 3-hydroxyacyl-CoA dehydrogenase / enoyl-CoA hydratase / 3-hydroxybutyryl-CoA epimerase / enoyl-CoA isomerase: fadB.
15. (S)-Hydroxydecanoyl-CoA <=> 3-Oxodecanoyl-CoA. Reaction R04743. No gene is listed for this step.
16. 3-Oxodecanoyl-CoA <=> Octanoyl-CoA + Acetyl-CoA. Octanoyl-CoA + Acetyl-CoA <=> CoA + 3-Oxodecanoyl-CoA (R03778, EC 2.3.1.16). Catalysed by acetyl-CoA acyltransferase: fadA, fadI.
17. Octanoyl-CoA => trans-Oct-2-enoyl-CoA. Octanoyl-CoA + FAD <=> trans-Oct-2-enoyl-CoA + FADH2 (R03777, EC 1.3.99.-). Catalysed by acyl-CoA dehydrogenase: HRD70_21745.
18. trans-Oct-2-enoyl-CoA <=> (S)-3-Hydroxyoctanoyl-CoA. (S)-3-Hydroxyoctanoyl-CoA <=> trans-Oct-2-enoyl-CoA + H2O (R04746, EC 4.2.1.17). Catalysed by 3-hydroxyacyl-CoA dehydrogenase / enoyl-CoA hydratase / 3-hydroxybutyryl-CoA epimerase: fadJ; 3-hydroxyacyl-CoA dehydrogenase / enoyl-CoA hydratase / 3-hydroxybutyryl-CoA epimerase / enoyl-CoA isomerase: fadB.
19. (S)-3-Hydroxyoctanoyl-CoA <=> 3-Oxooctanoyl-CoA. (S)-3-Hydroxyoctanoyl-CoA + NAD+ <=> 3-Oxooctanoyl-CoA + NADH + H+ (R04745, EC 1.1.1.35). Catalysed by 3-hydroxyacyl-CoA dehydrogenase / enoyl-CoA hydratase / 3-hydroxybutyryl-CoA epimerase: fadJ; 3-hydroxyacyl-CoA dehydrogenase / enoyl-CoA hydratase / 3-hydroxybutyryl-CoA epimerase / enoyl-CoA isomerase: fadB.
20. 3-Oxooctanoyl-CoA <=> Hexanoyl-CoA + Acetyl-CoA. Hexanoyl-CoA + Acetyl-CoA <=> CoA + 3-Oxooctanoyl-CoA (R04747, EC 2.3.1.16). Catalysed by acetyl-CoA acyltransferase: fadA, fadI.
21. Hexanoyl-CoA => trans-Hex-2-enoyl-CoA. Hexanoyl-CoA + FAD <=> trans-Hex-2-enoyl-CoA + FADH2 (R04751, EC 1.3.99.-). Catalysed by acyl-CoA dehydrogenase: HRD70_21745.
22. trans-Hex-2-enoyl-CoA <=> (S)-Hydroxyhexanoyl-CoA. (S)-Hydroxyhexanoyl-CoA <=> trans-Hex-2-enoyl-CoA + H2O (R04749, EC 4.2.1.17). Catalysed by 3-hydroxyacyl-CoA dehydrogenase / enoyl-CoA hydratase / 3-hydroxybutyryl-CoA epimerase: fadJ; 3-hydroxyacyl-CoA dehydrogenase / enoyl-CoA hydratase / 3-hydroxybutyryl-CoA epimerase / enoyl-CoA isomerase: fadB.
23. (S)-Hydroxyhexanoyl-CoA <=> 3-Oxohexanoyl-CoA. (S)-Hydroxyhexanoyl-CoA + NAD+ <=> 3-Oxohexanoyl-CoA + NADH + H+ (R04748, EC 1.1.1.35). Catalysed by 3-hydroxyacyl-CoA dehydrogenase / enoyl-CoA hydratase / 3-hydroxybutyryl-CoA epimerase: fadJ; 3-hydroxyacyl-CoA dehydrogenase / enoyl-CoA hydratase / 3-hydroxybutyryl-CoA epimerase / enoyl-CoA isomerase: fadB.
24. 3-Oxohexanoyl-CoA <=> Butanoyl-CoA + Acetyl-CoA. Acetyl-CoA + Butanoyl-CoA <=> CoA + 3-Oxohexanoyl-CoA (R01177, EC 2.3.1.16, 2.3.1.9). Catalysed by acetyl-CoA C-acetyltransferase: HRD70_02615; acetyl-CoA acyltransferase: fadA, fadI.
25. Butanoyl-CoA <=> Crotonoyl-CoA. Butanoyl-CoA + FAD <=> FADH2 + Crotonoyl-CoA (R01175, EC 1.3.99.-). Catalysed by acyl-CoA dehydrogenase: HRD70_21745.
26. Crotonoyl-CoA <=> (S)-3-Hydroxybutanoyl-CoA. (S)-3-Hydroxybutanoyl-CoA <=> Crotonoyl-CoA + H2O (R03026, EC 4.2.1.17). Catalysed by 3-hydroxyacyl-CoA dehydrogenase / enoyl-CoA hydratase / 3-hydroxybutyryl-CoA epimerase: fadJ; 3-hydroxyacyl-CoA dehydrogenase / enoyl-CoA hydratase / 3-hydroxybutyryl-CoA epimerase / enoyl-CoA isomerase: fadB.
27. (S)-3-Hydroxybutanoyl-CoA <=> Acetoacetyl-CoA. (S)-3-Hydroxybutanoyl-CoA + NAD+ <=> Acetoacetyl-CoA + NADH + H+ (R01975, EC 1.1.1.35). Catalysed by 3-hydroxyacyl-CoA dehydrogenase / enoyl-CoA hydratase / 3-hydroxybutyryl-CoA epimerase: fadJ; 3-hydroxyacyl-CoA dehydrogenase / enoyl-CoA hydratase / 3-hydroxybutyryl-CoA epimerase / enoyl-CoA isomerase: fadB.
28. Acetoacetyl-CoA <=> Acetyl-CoA. 2 Acetyl-CoA <=> CoA + Acetoacetyl-CoA (R00238, EC 2.3.1.16, 2.3.1.9). Catalysed by acetyl-CoA C-acetyltransferase: HRD70_02615; acetyl-CoA acyltransferase: fadA, fadI.

## Fatty acid biosynthesis, initiation (module M00082, complete in this genome)
1. Acetyl-CoA => Malonyl-CoA. ATP + Acetyl-CoA + HCO3- <=> ADP + Orthophosphate + Malonyl-CoA (R00742, EC 6.4.1.2). Catalysed by acetyl-CoA carboxylase, biotin carboxylase subunit: accC (HRD70_02330); acetyl-CoA carboxylase carboxyl transferase subunit alpha: accA (HRD70_22060); acetyl-CoA carboxylase carboxyl transferase subunit beta: accD (HRD70_11485); acetyl-CoA carboxylase biotin carboxyl carrier protein: accB (HRD70_02325).
2. Malonyl-CoA => Malonyl-[acyl-carrier protein]. Malonyl-CoA + Acyl-carrier protein <=> CoA + Malonyl-[acyl-carrier protein] (R01626, EC 2.3.1.39). Catalysed by [acyl-carrier-protein] S-malonyltransferase: fabD (HRD70_13335).
3. From the substrate of step 1: Acetyl-CoA => Acetyl-[acyl-carrier protein]. Reaction R01624. No gene is listed for this step.
4. Acetyl-[acyl-carrier protein] + Malonyl-[acyl-carrier protein] => Acetoacetyl-[acp]. Reaction R04355 (fabB, HRD70_08870, fabF), as in step 1 of module M00083.
Alternative to steps 3-4: Acetyl-CoA + Malonyl-[acyl-carrier protein] => Acetoacetyl-[acp]. Acetyl-CoA + Malonyl-[acyl-carrier protein] <=> Acetoacetyl-[acp] + CoA + CO2 (R10707, EC 2.3.1.180). Catalysed by 3-oxoacyl-[acyl-carrier-protein] synthase III: HRD70_13330.

## Further reactions
Hexadecanoic acid => Palmitoyl-CoA. ATP + Hexadecanoic acid + CoA <=> AMP + Palmitoyl-CoA + Diphosphate (R01280, EC 6.2.1.3). Catalysed by long-chain-fatty-acid---CoA ligase: HRD70_08205, fadD (HRD70_16670).
Hexadecanoyl-[acp] => 3-Oxostearoyl-[acp]. Hexadecanoyl-[acp] + Malonyl-[acyl-carrier protein] <=> 3-Oxostearoyl-[acp] + Acyl-carrier protein + CO2 (R07762, EC 2.3.1.179, 2.3.1.41). Catalysed by 3-oxoacyl-[acyl-carrier-protein] synthase I: fabB; 3-oxoacyl-[acyl-carrier-protein] synthase II: HRD70_08870, fabF.
3-Oxostearoyl-[acp] => (3R)-3-Hydroxyoctadecanoyl-[acyl-carrier protein]. 3-Oxostearoyl-[acp] + NADPH + H+ <=> (3R)-3-Hydroxyoctadecanoyl-[acyl-carrier protein] + NADP+ (R07763, EC 1.1.1.100). Catalysed by 3-oxoacyl-[acyl-carrier protein] reductase: HRD70_08885, fabG, HRD70_15310.
(3R)-3-Hydroxyoctadecanoyl-[acyl-carrier protein] => (2E)-Octadecenoyl-[acp]. (3R)-3-Hydroxyoctadecanoyl-[acyl-carrier protein] <=> (2E)-Octadecenoyl-[acp] + H2O (R07764, EC 2.3.1.-, 4.2.1.-). Catalysed by 3-hydroxyacyl-[acyl-carrier-protein] dehydratase: fabZ.

## Modules complete in this genome
beta-Oxidation, acyl-CoA synthesis (M00086)
Fatty acid biosynthesis, initiation (M00082)
Fatty acid biosynthesis, elongation (M00083)
beta-Oxidation (M00087)

## Related pathways
Citrate cycle (TCA cycle)
